Organism: Bos taurus
Category: Metabolite Pathway / Metabolic
Propagated by homology from SMP0034597

Reactions among these elements:
1. Dihydroxyacetone phosphate + NADH => Glycerol 3-phosphate + NAD; catalyst: Glycerol-3-phosphate dehydrogenase [NAD(+)], cytoplasmic (GPD1)
2. Eicosadienoyl-CoA + Glycerol 3-phosphate => Coenzyme A + LysoPA(20:2(11Z,14Z)/0:0); catalyst: Glycerol-3-phosphate acyltransferase (GNPAT)
3. LysoPA(20:2(11Z,14Z)/0:0) + Oleoyl-CoA => Coenzyme A + PA(20:2(11Z,14Z)/18:1(9Z)); catalyst: 1-Acyl-sn-glycerol-3-phosphate acyltransferase
4. PA(20:2(11Z,14Z)/18:1(9Z)) + Water => DG(20:2(11Z,14Z)/18:1(9Z)/0:0) + Phosphate; catalyst: Phosphatidate phosphatase
5. DG(20:2(11Z,14Z)/18:1(9Z)/0:0) + Eicosatetraenoyl-CoA => TG(20:2(11Z,14Z)/18:1(9Z)/20:4(8Z,11Z,14Z,17Z)) + Coenzyme A; catalyst: Diacylglycerol O-acyltransferase

Proteins:
Glycerol-3-phosphate dehydrogenase [NAD(+)], cytoplasmic (GPD1, Q5EA88)

Metabolites:
Coenzyme A; DG(20:2(11Z,14Z)/18:1(9Z)/0:0); Dihydroxyacetone phosphate; Eicosadienoyl-CoA; Eicosatetraenoyl-CoA; Glycerol 3-phosphate; Hydrogen Ion; LysoPA(20:2(11Z,14Z)/0:0); NAD; NADH; Oleoyl-CoA; PA(20:2(11Z,14Z)/18:1(9Z)); Phosphate; TG(20:2(11Z,14Z)/18:1(9Z)/20:4(8Z,11Z,14Z,17Z)); Water

Summary:
A triglyceride (TG, triacylglycerol, TAG, or triacylglyceride) is an ester derived from glycerol and three fatty acids. Triglycerides are the main constituents of body fat in humans and other animals, as well as vegetable fat. They are also present in the blood to enable the bidirectional transference of adipose fat and blood glucose from the liver, and are a major component of human skin oils. (Wikipedia) De novo biosynthesis of triglycerides is also known as the phosphatidic acid pathway, and it is mainly associated with the liver and adipose tissue. All membrane-localized enzymes are coloured dark green in the image. First, dihydroxyacetone phosphate (or glycerone phosphate) from glycolysis is used by the cytosolic enzyme glycerol-3-phosphate dehydrogenase [NAD(+)] to synthesize sn-glycerol 3-phosphate. Second, the mitochondrial outer membrane enzyme glycerol-3-phosphate acyltransferase esterifies an acyl-group to the sn-1 position of sn-glycerol 3-phosphate to form 1-acyl-sn-glycerol 3-phosphate (lysophosphatidic acid or LPA). The next three steps are localized to the endoplasmic reticulum membrane. The enzyme 1-acyl-sn-glycerol-3-phosphate acyltransferase converts LPA into phosphatidic acid (1,2-diacyl-sn-glycerol 3-phosphate) by esterifying an acyl-group to the sn-2 position of the glycerol backbone. Next, magnesium-dependent phosphatidate phosphatase catalyzes the conversion of phosphatidic acid into diacylglycerol. Last, the enzyme diacylglycerol O-acyltransferase synthesizes triacylglycerol from diacylglycerol and a fatty acyl-CoA.

References:
PMID 16305752, PMID 16276094, PMID 11860120, PMID 19393038, PMID 11827942, PMID 12077321

Pathway: De Novo Triacylglycerol Biosynthesis TG(20:2(11Z,14Z)/18:1(9Z)/20:4(8Z,11Z,14Z,17Z)) (SMP0160247)